Porphyrin and chlorophyll metabolism in Saccharomyces cerevisiae S288C
Subsystem of Model Exported from COBRA Toolbox (hongzhonglu/yeast_GEM_multi_omics_analysis), a genome-scale metabolic model of Saccharomyces cerevisiae S288C. It holds 12 reactions and 20 genes.

reaction | equation | compartment | EC | gene rule | PMID
5-aminolevulinate synthase | H+ + L-glycine + succinyl-CoA -> 5-aminolevulinate + CO2 + CoA | cytoplasm | - | HEM1 | -
porphobilinogen synthase | 2 5-aminolevulinate -> H+ + 2 H2O + porphobilinogen | cytoplasm | - | HEM2 | -
hydroxymethylbilane synthase | H2O + 4 porphobilinogen -> 4 ammonium + preuroporphyrinogen | cytoplasm | - | HEM3 | -
uroporphyrinogen-III synthase | preuroporphyrinogen -> H2O + uroporphyrinogen III | cytoplasm | - | HEM4 | -
uroporphyrinogen decarboxylase (uroporphyrinogen III) | 4 H+ + uroporphyrinogen III -> 4 CO2 + coproporphyrinogen III | cytoplasm | - | HEM12 | -
coproporphyrinogen oxidase (O2 required) | coproporphyrinogen III + 2 H+ + oxygen -> 2 CO2 + 2 H2O + protoporphyrinogen | cytoplasm | - | HEM13 | -
protoporphyrinogen oxidase | 3 oxygen + 2 protoporphyrinogen -> 6 H2O + 2 protoporphyrin | cytoplasm | - | HEM14 | -
ferrochelatase | iron(2+) + protoporphyrin -> ferroheme b + 2 H+ | cytoplasm | - | HEM15 | -
Heme O synthase | farnesyl diphosphate + ferroheme b + H2O -> diphosphate + heme o | cytoplasm | - | COX10 | -
heme O monooxygenase | heme o + NADH + oxygen -> H2O + heme a + NAD | cytoplasm | - | COX15 or (ARH1 and YAH1) | -
Fe(II):oxygen oxidoreductase; Fe2+:oxygen oxidoreductase | 4 H+ + 4 iron(2+) + oxygen <-> 2 H2O + 4 iron(3+) | cytoplasm | - | YFH1 | -
Fe(II):NADP+ oxidoreductase | NADPH + 2 iron(3+) <-> H+ + 2 iron(2+) + NADP(+) | cytoplasm | - | FRE8 or FRE2 or FRE1 or FRE4 or FRE7 or FRE3 or FRE5 | -

Genes: HEM1, HEM13, HEM15, COX15, ARH1, YAH1, COX10, HEM3, HEM2, HEM14, HEM12, HEM4, YFH1, FRE8, FRE2, FRE1, FRE4, FRE7, FRE3, FRE5